Cardiolipin Biosynthesis CL(a-13:0/16:0/18:2(9Z,11Z)/a-21:0) (SMP0234692)

Organism: Homo sapiens
Category: Metabolite Pathway / Metabolic

Summary:
Cardiolipin (CL) is an important component of the inner mitochondrial membrane where it constitutes about 20% of the total lipid composition. It is essential for the optimal function of numerous enzymes that are involved in mitochondrial energy metabolism (Wikipedia). Cardiolipin biosynthesis occurs mainly in the mitochondria, but there also exists an alternative synthesis route for CDP-diacylglycerol that takes place in the endoplasmic reticulum. This second route may supplement this pathway. All membrane-localized enzymes are coloured dark green in the image. First, dihydroxyacetone phosphate (or glycerone phosphate) from glycolysis is used by the cytosolic enzyme glycerol-3-phosphate dehydrogenase [NAD(+)] to synthesize sn-glycerol 3-phosphate. Second, the mitochondrial outer membrane enzyme glycerol-3-phosphate acyltransferase esterifies an acyl-group to the sn-1 position of sn-glycerol 3-phosphate to form 1-acyl-sn-glycerol 3-phosphate (lysophosphatidic acid or LPA). Third, the enzyme 1-acyl-sn-glycerol-3-phosphate acyltransferase converts LPA into phosphatidic acid (PA or 1,2-diacyl-sn-glycerol 3-phosphate) by esterifying an acyl-group to the sn-2 position of the glycerol backbone. PA is then transferred to the inner mitochondrial membrane to continue cardiolipin synthesis. Fourth, magnesium-dependent phosphatidate cytidylyltransferase catalyzes the conversion of PA into CDP-diacylglycerol. Fifth, CDP-diacylglycerol--glycerol-3-phosphate 3-phosphatidyltransferase synthesizes phosphatidylglycerophosphate (PGP). Sixth, phosphatidylglycerophosphatase and protein-tyrosine phosphatase dephosphorylates PGP to form phosphatidylglycerol (PG). Last, cardiolipin synthase catalyzes the synthesis of cardiolipin by transferring a phosphatidyl group from a second CDP-diacylglycerol to PG. It requires a divalent metal cation cofactor.

Proteins:
Glycerol-3-phosphate dehydrogenase [NAD(+)], cytoplasmic (GPD1, P21695); 1-Acyl-sn-glycerol-3-phosphate acyltransferase epsilon (AGPAT5, Q9NUQ2); Phosphatidate cytidylyltransferase 2 (CDS2, O95674); CDP-diacylglycerol--glycerol-3-phosphate 3-phosphatidyltransferase, mitochondrial (PGS1, Q32NB8); Phosphatidylglycerophosphatase and protein-tyrosine phosphatase 1 (PTPMT1, Q8WUK0); Cardiolipin synthase (CRLS1, Q9UJA2); Glycerol-3-phosphate acyltransferase

Genes in the diagram:
GPAM

Metabolites:
Anteisotridecanoyl-CoA; CDP-DG(18:2(9Z,11Z)/a-21:0); Coenzyme A; Cytidine monophosphate; Cytidine triphosphate; Dihydroxyacetone phosphate; Glycerol 3-phosphate; Hydrogen Ion; LysoPA(a-13:0/0:0); NAD; NADH; PG(16:0/16:0); Phosphate; Pyrophosphate; Water

Reactions among these elements:
1. Dihydroxyacetone phosphate + NADH => Glycerol 3-phosphate + NAD; enzyme: Glycerol-3-phosphate dehydrogenase [NAD(+)], cytoplasmic (GPD1)
2. Anteisotridecanoyl-CoA + Glycerol 3-phosphate => Coenzyme A + LysoPA(a-13:0/0:0); enzyme: Glycerol-3-phosphate acyltransferase (GPAM)

References:
PMID 16678169, PMID 21173190, PMID 22409430, PMID 18238778, PMID 16460752, PMID 24549054, PMID 7772607, PMID 14702039, PMID 17974005